Polycyclic aromatic hydrocarbon degradation in Lactobacillus reuteri (strain DSM 20016)
Subsystem of Path2Models BMID000000141429, a genome-scale metabolic model of Lactobacillus reuteri (strain DSM 20016). It holds 4 reactions and 3 genes.
The model assigns no subsystems; reactions are grouped by the KEGG pathway of their KEGG reaction, so a group may be only a fragment of its pathway. Arrows are two-way because the pipeline did not curate directions.

- 1-phenanthrol + CH3-R ⇌ L-argininium(1+) + 1-methoxyphenanthrene in the intracellular. R05657 (EC 2.1.1.-), encoded by Lreu_0089 or Lreu_0901 or Lreu_1605. KEGG R05657.
- CH3-R + 1-Hydroxy-6-methoxypyrene ⇌ 1,6-Dimethoxypyrene + L-argininium(1+) in the intracellular. R09180 (EC 2.1.1.-), encoded by Lreu_0089 or Lreu_0901 or Lreu_1605. KEGG R09180.
- H(+) + S-adenosyl-L-homocysteine + 1-Methoxypyrene ⇌ S-adenosyl-L-methionine + 1-Hydroxypyrene in the intracellular. R09177 (EC 2.1.1.-), encoded by Lreu_0089 or Lreu_0901 or Lreu_1605. KEGG R09177.
- 2 H(+) + 3-carboxy-cis,cis-muconate(3-) ⇌ 3,4-dihydroxybenzoate + dioxygen in the intracellular. Protocatechuate:oxygen 3,4-oxidoreductase (decyclizing) (EC 1.13.11.3), no gene assigned. KEGG R01631.

Genes: Lreu_0089, Lreu_0901, Lreu_1605